One subsystem of The Consensus Genome-Scale Metabolic Model of Kluyveromyces marxianus (LabFisUFV/KmarxianusEthanol), a genome-scale metabolic model of Kluyveromyces marxianus: 14 reactions and 7 genes.

1. retinol:NAD+ oxidoreductase, EC 1.1.1.1, 1.1.1.105
   NAD + retinol + 1.27409 prot_W0TBC6 → H+ + NADH + retinal  (cytoplasm)
   Genes: ADH1 [KLMA_40102]

2. retinol:NAD+ oxidoreductase (reversible), EC 1.1.1.1, 1.1.1.105
   H+ + NADH + retinal + 1.08622 prot_W0TBC6 → NAD + retinol  (cytoplasm)
   Genes: ADH1 [KLMA_40102]

3. retinol:NAD+ oxidoreductase, EC 1.1.1.1, 1.1.1.105
   NAD + retinol + 7.07602 prot_W0TDP8 → H+ + NADH + retinal  (cytoplasm)
   Genes: ADH2 [KLMA_40220]

4. retinol:NAD+ oxidoreductase (reversible), EC 1.1.1.1, 1.1.1.105
   H+ + NADH + retinal + 0.719846 prot_W0TDP8 → NAD + retinol  (cytoplasm)
   Genes: ADH2 [KLMA_40220]

5. retinol:NAD+ oxidoreductase, EC 1.1.1.1, 1.1.1.105
   NAD + retinol + 0.685156 prot_W0TG45 → H+ + NADH + retinal  (cytoplasm)
   Genes: ADH3 [KLMA_80306]

6. retinol:NAD+ oxidoreductase (reversible), EC 1.1.1.1, 1.1.1.105
   H+ + NADH + retinal + 0.233999 prot_W0TG45 → NAD + retinol  (cytoplasm)
   Genes: ADH3 [KLMA_80306]

7. retinol:NAD+ oxidoreductase, EC 1.1.1.1, 1.1.1.105
   NAD + retinol + 0.202435 prot_W0T723 → H+ + NADH + retinal  (cytoplasm)
   Genes: ADH4 [KLMA_20158]

8. retinol:NAD+ oxidoreductase (reversible), EC 1.1.1.1, 1.1.1.105
   H+ + NADH + retinal + 0.146258 prot_W0T723 → NAD + retinol  (cytoplasm)
   Genes: ADH4 [KLMA_20158]

9. retinol:NAD+ oxidoreductase, EC 1.1.1.1, 1.1.1.105
   NAD + retinol + 17.8776 prot_W0T5Y2 → H+ + NADH + retinal  (cytoplasm)
   Genes: ADH4a [KLMA_20005]

10. retinol:NAD+ oxidoreductase (reversible), EC 1.1.1.1, 1.1.1.105
   H+ + NADH + retinal + 2.87298 prot_W0T5Y2 → NAD + retinol  (cytoplasm)
   Genes: ADH4a [KLMA_20005]

11. retinol:NAD+ oxidoreductase, EC 1.1.1.1, 1.1.1.105
   NAD + retinol + 3.5687 prot_W0TFU0 → H+ + NADH + retinal  (cytoplasm)
   Genes: SFA1 [KLMA_50315]

12. retinol:NAD+ oxidoreductase (reversible), EC 1.1.1.1, 1.1.1.105
   H+ + NADH + retinal + 1.40395 prot_W0TFU0 → NAD + retinol  (cytoplasm)
   Genes: SFA1 [KLMA_50315]

13. retinol:NAD+ oxidoreductase, EC 1.1.1.1, 1.1.1.105
   NAD + retinol + 13.5439 prot_W0TC93 → H+ + NADH + retinal  (cytoplasm)
   Genes: adh [KLMA_40624]

14. retinol:NAD+ oxidoreductase (reversible), EC 1.1.1.1, 1.1.1.105
   H+ + NADH + retinal + 2.02486 prot_W0TC93 → NAD + retinol  (cytoplasm)
   Genes: adh [KLMA_40624]

Subsystem: Retinol metabolism